A KEGG organism pathway
Organism: Helicobacter pylori Shi470 (Prokaryotes > Bacteria > Campylobacterota > Helicobacter)
Derived from the reference map by orthology, which does not show that the pathway is active here.

Reactions:
  O-1-Alk-1-enyl-2-acyl-sn-glycero-3-phosphoethanolamine => 1-(1-Alkenyl)-sn-glycero-3-phosphoethanolamine. O-1-Alk-1-enyl-2-acyl-sn-glycero-3-phosphoethanolamine + H2O <=> 1-(1-Alkenyl)-sn-glycero-3-phosphoethanolamine + Carboxylate (R07379, EC 3.1.1.4). Catalysed by phospholipase A1/A2: HPSH_04420.
  1-Radyl-2-acyl-sn-glycero-3-phosphocholine => 1-Organyl-2-lyso-sn-glycero-3-phosphocholine. 1-Radyl-2-acyl-sn-glycero-3-phosphocholine + H2O <=> 1-Organyl-2-lyso-sn-glycero-3-phosphocholine + Carboxylate (R07387, EC 3.1.1.4). Catalysed by phospholipase A1/A2: HPSH_04420.

The pathway described above: Ether lipid metabolism - Helicobacter pylori Shi470
KEGG pathway hps00565
Class: Metabolism > Lipid metabolism
